Path2Models BMID000000140288: Ethylbenzene degradation
Organism: Mesorhizobium sp. (strain BNC1)
1 reaction and 1 gene.
The model assigns no subsystems; reactions are grouped by the KEGG pathway of their KEGG reaction, so a group may be only a fragment of its pathway. Arrows are two-way because the pipeline did not curate directions.

reaction | equation | compartment | EC | gene rule | PMID
R05506 | CoA + 3-oxo-3-phenylpropionyl-CoA <-> acetyl-CoA(4-) + benzoyl-CoA | intracellular | 2.3.1.-, 2.3.1.16 | Meso_2825 | -